Pyruvate metabolism in Lacticaseibacillus paracasei subsp. paracasei Lpp123
Subsystem of Lactobacillus paracasei subsp. paracasei Lpp123 (Tjmoutinho/Lactobacillus), a genome-scale metabolic model of Lacticaseibacillus paracasei subsp. paracasei Lpp123. It holds 11 reactions and 21 genes.
The model file names no subsystems; reactions are grouped by the subsystem or pathway that their identifiers have in BiGG, VMH, KEGG or MetaCyc, so a group may be only a fragment of its pathway.

1. (R)-Lactate:ferricytochrome-c 2-oxidoreductase, EC 1.1.2.4
   2 Cytochrome c3+ + D-Lactate <-> Pyruvate + 2 H+ + 2 Cytochrome c2+  (cytosol)
   Genes: 1256201_._3_._peg_._1105 or 1256201_._3_._peg_._1633 or 1256201_._3_._peg_._1634

2. Pyruvate:oxygen 2-oxidoreductase (phosphorylating), EC 1.2.3.3
   O2 + Phosphate + Pyruvate + H+ -> CO2 + H2O2 + Acetylphosphate  (cytosol)
   Genes: 1256201_._3_._peg_._2871 or 1256201_._3_._peg_._2872

3. (R)-Lactate:NAD+ oxidoreductase, EC 1.1.1.28
   NAD + D-Lactate <-> NADH + Pyruvate + H+  (cytosol)
   Genes: (1256201_._3_._peg_._1105 or 1256201_._3_._peg_._1633 or 1256201_._3_._peg_._1634) or (1256201_._3_._peg_._1105 or 1256201_._3_._peg_._1633 or 1256201_._3_._peg_._1634)

4. (S)-Lactate:ferricytochrome-c 2-oxidoreductase, EC 1.1.2.3
   2 Cytochrome c3+ + L-Lactate <-> Pyruvate + 2 H+ + 2 Cytochrome c2+  (cytosol)
   Genes: 1256201_._3_._peg_._1005 or 1256201_._3_._peg_._1151 or 1256201_._3_._peg_._1301 or 1256201_._3_._peg_._2639

5. ATP:pyruvate,phosphate phosphotransferase, EC 2.7.9.1
   ATP + Phosphate + Pyruvate <-> PPi + AMP + Phosphoenolpyruvate + 2 H+  (cytosol)
   Genes: 1256201_._3_._peg_._1263

6. Acetyl-CoA:formate C-acetyltransferase, EC 2.3.1.54
   Acetyl-CoA + Formate <-> CoA + Pyruvate  (cytosol)
   Genes: 1256201_._3_._peg_._2739 or 1256201_._3_._peg_._2741

7. oxaloacetate carboxy-lyase (pyruvate-forming), EC 1.1.1.38, 1.1.1.40, 4.1.1.112
   Oxaloacetate + H+ -> CO2 + Pyruvate  (cytosol)
   Genes: 1256201_._3_._peg_._931 or 1256201_._3_._peg_._594 or 1256201_._3_._peg_._654

8. (S)-lactaldehyde:NAD+ oxidoreductase, EC 1.2.1.-, 1.2.1.21, 1.2.1.22
   H2O + NAD + L-Lactaldehyde <-> NADH + 2 H+ + L-Lactate  (cytosol)
   Genes: 1256201_._3_._peg_._349 or 1256201_._3_._peg_._350

9. (S)-lactate acetaldehyde-lyase (formate-forming), EC 4.1.2.36
   L-Lactate <-> Formate + Acetaldehyde  (cytosol)
   Genes: 1256201_._3_._peg_._1707 or 1256201_._3_._peg_._1979

10. (S)-malate:NAD+ oxidoreductase (decarboxylating), EC 1.1.1.38, 1.1.1.39
   NAD + L-Malate -> NADH + CO2 + Pyruvate  (cytosol)
   Genes: 1256201_._3_._peg_._2910

11. (S)-Malate:NADP+ oxidoreductase(oxaloacetate-decarboxylating), EC 1.1.1.40
   NADP + L-Malate -> NADPH + CO2 + Pyruvate  (cytosol)
   Genes: 1256201_._3_._peg_._2344

Genes: 1256201_._3_._peg_._2871, 1256201_._3_._peg_._2872, 1256201_._3_._peg_._1105, 1256201_._3_._peg_._1633, 1256201_._3_._peg_._1634, 1256201_._3_._peg_._931, 1256201_._3_._peg_._594, 1256201_._3_._peg_._654, 1256201_._3_._peg_._1005, 1256201_._3_._peg_._1151, 1256201_._3_._peg_._1301, 1256201_._3_._peg_._2639, 1256201_._3_._peg_._349, 1256201_._3_._peg_._350, 1256201_._3_._peg_._1263, 1256201_._3_._peg_._2910, 1256201_._3_._peg_._2344, 1256201_._3_._peg_._1707, 1256201_._3_._peg_._1979, 1256201_._3_._peg_._2739, 1256201_._3_._peg_._2741